One subsystem of 820.5511 (emmamglass/PATHGENN), a genome-scale metabolic model of Bacteroides uniformis: 7 reactions and 1 gene.
The model file names no subsystems; reactions are grouped by the subsystem or pathway that their identifiers have in BiGG, VMH, KEGG or MetaCyc, so a group may be only a fragment of its pathway.
Gene identifiers with a prefix, such as dex:HWD60_13890, appear to be sequence matches in KEGG and can belong to other species.

- (S)-Hydroxyoctanoyl-CoA <=> H2O + (2E)-Octenoyl-CoA in the cytosol. Enoyl-Coa Hydratase (C8:0) (EC 4.2.1.17, 4.2.1.74), encoded by dex:HWD60_13890.
- (S)-Hydroxyhexanoyl-CoA <=> H2O + (2E)-Hexenoyl-CoA in the cytosol. Enoyl-Coa Hydratase (C6:0) (EC 4.2.1.-, 4.2.1.17, 4.2.1.74), encoded by dex:HWD60_13890.
- (S)-3-Hydroxytetradecanoyl-CoA <=> H2O + (2E)-Tetradecenoyl-CoA in the cytosol. Enoyl-Coa Hydratase (C14:0) (EC 4.2.1.17, 4.2.1.74), encoded by dex:HWD60_13890.
- (S)-3-Hydroxydodecanoyl-CoA <=> H2O + (2E)-Dodecenoyl-CoA in the cytosol. Enoyl-Coa Hydratase (C12:0) (EC 4.2.1.17, 4.2.1.74), encoded by dex:HWD60_13890.
- (S)-Hydroxydecanoyl-CoA <=> H2O + (2E)-Decenoyl-CoA in the cytosol. Enoyl-Coa Hydratase (C10:0) (EC 4.2.1.17, 4.2.1.74), encoded by dex:HWD60_13890.
- (S)-3-Hydroxyacyl-CoA <=> trans-2-Enoyl-CoA + H2O in the cytosol. (3S)-3-Hydroxyacyl-CoA hydro-lyase (EC 4.2.1.-, 4.2.1.134, 4.2.1.17), encoded by dex:HWD60_13890.
- (S)-3-Hydroxyhexadecanoyl-CoA <=> H2O + (2E)-Hexadecenoyl-CoA in the cytosol. Enoyl-Coa Hydratase (C16:0) (EC 4.2.1.17, 4.2.1.74), encoded by dex:HWD60_13890.

Subsystem: Fatty acid elongation